Exchange/demand reaction in Lactobacillus brevis ATCC 367
Subsystem of AGORA2 Lactobacillus brevis ATCC 367, a genome-scale metabolic model of Lactobacillus brevis ATCC 367, version 2.01. It holds 472 reactions and 117 genes.
Reactions are grouped by the subsystem they have in other AGORA2 strains.

1. Demand for ATP, Cytosolic (DM_atp_c_)
   ATP + Water → ADP + proton + hydrogenphosphate  (cytoplasm)

2. DNA replication (dreplication)
   → DNA replication  (cytoplasm)
   Genes: (387344.13.peg.1 and 387344.13.peg.1009 and 387344.13.peg.1266 and 387344.13.peg.1320 and 387344.13.peg.1535 and 387344.13.peg.1536 and 387344.13.peg.2 and 387344.13.peg.22 and 387344.13.peg.581 and 387344.13.peg.587 and 387344.13.peg.6 and 387344.13.peg.7 and 387344.13.peg.727 and 387344.13.peg.741 and 387344.13.peg.742 and 387344.13.peg.752 and 387344.13.peg.769 and 387344.13.peg.775 and 387344.13.peg.776 and 387344.13.peg.9 and 387344.13.peg.924 and 387344.13.peg.939) or (387344.13.peg.1 and 387344.13.peg.1009 and 387344.13.peg.1320 and 387344.13.peg.1535 and 387344.13.peg.1536 and 387344.13.peg.2 and 387344.13.peg.22 and 387344.13.peg.581 and 387344.13.peg.587 and 387344.13.peg.6 and 387344.13.peg.7 and 387344.13.peg.727 and 387344.13.peg.735 and 387344.13.peg.741 and 387344.13.peg.742 and 387344.13.peg.752 and 387344.13.peg.769 and 387344.13.peg.775 and 387344.13.peg.776 and 387344.13.peg.9 and 387344.13.peg.924 and 387344.13.peg.939)

3. Protein biosynthesis (pbiosynthesis)
   → Protein biosynthesis  (cytoplasm)
   Genes: (387344.13.peg.10 and 387344.13.peg.1005 and 387344.13.peg.1006 and 387344.13.peg.1008 and 387344.13.peg.1034 and 387344.13.peg.1154 and 387344.13.peg.1185 and 387344.13.peg.1191 and 387344.13.peg.1267 and 387344.13.peg.1276 and 387344.13.peg.1318 and 387344.13.peg.1319 and 387344.13.peg.1368 and 387344.13.peg.1418 and 387344.13.peg.1531 and 387344.13.peg.1532 and 387344.13.peg.1533 and 387344.13.peg.1560 and 387344.13.peg.1561 and 387344.13.peg.1566 and 387344.13.peg.1568 and 387344.13.peg.1569 and 387344.13.peg.1570 and 387344.13.peg.1574 and 387344.13.peg.1575 and 387344.13.peg.1576 and 387344.13.peg.1577 and 387344.13.peg.1578 and 387344.13.peg.1579 and 387344.13.peg.1580 and 387344.13.peg.1581 and 387344.13.peg.1582 and 387344.13.peg.1583 and 387344.13.peg.1584 and 387344.13.peg.1585 and 387344.13.peg.1586 and 387344.13.peg.1587 and 387344.13.peg.1588 and 387344.13.peg.1589 and 387344.13.peg.1590 and 387344.13.peg.1591 and 387344.13.peg.1592 and 387344.13.peg.1593 and 387344.13.peg.1594 and 387344.13.peg.1597 and 387344.13.peg.1598 and 387344.13.peg.1605 and 387344.13.peg.1911 and 387344.13.peg.20 and 387344.13.peg.2108 and 387344.13.peg.2248 and 387344.13.peg.358 and 387344.13.peg.423 and 387344.13.peg.441 and 387344.13.peg.448 and 387344.13.peg.486 and 387344.13.peg.511 and 387344.13.peg.559 and 387344.13.peg.560 and 387344.13.peg.566 and 387344.13.peg.570 and 387344.13.peg.571 and 387344.13.peg.572 and 387344.13.peg.707 and 387344.13.peg.708 and 387344.13.peg.716 and 387344.13.peg.725 and 387344.13.peg.726 and 387344.13.peg.74 and 387344.13.peg.8 and 387344.13.peg.81 and 387344.13.peg.911 and 387344.13.peg.915 and 387344.13.peg.931 and 387344.13.peg.938 and 387344.13.peg.956 and 387344.13.peg.958 and 387344.13.peg.973 and 387344.13.peg.981 and 387344.13.peg.982 and 387344.13.peg.995) or (387344.13.peg.10 and 387344.13.peg.1005 and 387344.13.peg.1006 and 387344.13.peg.1008 and 387344.13.peg.1034 and 387344.13.peg.1154 and 387344.13.peg.1185 and 387344.13.peg.1191 and 387344.13.peg.1267 and 387344.13.peg.1276 and 387344.13.peg.1318 and 387344.13.peg.1319 and 387344.13.peg.1368 and 387344.13.peg.1418 and 387344.13.peg.1531 and 387344.13.peg.1532 and 387344.13.peg.1533 and 387344.13.peg.1560 and 387344.13.peg.1561 and 387344.13.peg.1566 and 387344.13.peg.1568 and 387344.13.peg.1569 and 387344.13.peg.1570 and 387344.13.peg.1574 and 387344.13.peg.1575 and 387344.13.peg.1576 and 387344.13.peg.1577 and 387344.13.peg.1578 and 387344.13.peg.1579 and 387344.13.peg.1580 and 387344.13.peg.1581 and 387344.13.peg.1582 and 387344.13.peg.1583 and 387344.13.peg.1584 and 387344.13.peg.1585 and 387344.13.peg.1586 and 387344.13.peg.1587 and 387344.13.peg.1588 and 387344.13.peg.1589 and 387344.13.peg.1590 and 387344.13.peg.1591 and 387344.13.peg.1592 and 387344.13.peg.1593 and 387344.13.peg.1594 and 387344.13.peg.1597 and 387344.13.peg.1598 and 387344.13.peg.1605 and 387344.13.peg.1911 and 387344.13.peg.20 and 387344.13.peg.2108 and 387344.13.peg.2248 and 387344.13.peg.441 and 387344.13.peg.448 and 387344.13.peg.486 and 387344.13.peg.511 and 387344.13.peg.559 and 387344.13.peg.560 and 387344.13.peg.566 and 387344.13.peg.570 and 387344.13.peg.571 and 387344.13.peg.572 and 387344.13.peg.707 and 387344.13.peg.708 and 387344.13.peg.716 and 387344.13.peg.725 and 387344.13.peg.726 and 387344.13.peg.74 and 387344.13.peg.8 and 387344.13.peg.911 and 387344.13.peg.915 and 387344.13.peg.931 and 387344.13.peg.938 and 387344.13.peg.956 and 387344.13.peg.958 and 387344.13.peg.981 and 387344.13.peg.982 and 387344.13.peg.995) or (387344.13.peg.10 and 387344.13.peg.1005 and 387344.13.peg.1006 and 387344.13.peg.1008 and 387344.13.peg.1034 and 387344.13.peg.1154 and 387344.13.peg.1185 and 387344.13.peg.1191 and 387344.13.peg.1267 and 387344.13.peg.1276 and 387344.13.peg.1318 and 387344.13.peg.1319 and 387344.13.peg.1368 and 387344.13.peg.1418 and 387344.13.peg.1531 and 387344.13.peg.1532 and 387344.13.peg.1533 and 387344.13.peg.1560 and 387344.13.peg.1561 and 387344.13.peg.1566 and 387344.13.peg.1568 and 387344.13.peg.1569 and 387344.13.peg.1570 and 387344.13.peg.1574 and 387344.13.peg.1575 and 387344.13.peg.1576 and 387344.13.peg.1577 and 387344.13.peg.1578 and 387344.13.peg.1579 and 387344.13.peg.1580 and 387344.13.peg.1581 and 387344.13.peg.1582 and 387344.13.peg.1583 and 387344.13.peg.1584 and 387344.13.peg.1585 and 387344.13.peg.1586 and 387344.13.peg.1587 and 387344.13.peg.1588 and 387344.13.peg.1589 and 387344.13.peg.1590 and 387344.13.peg.1591 and 387344.13.peg.1592 and 387344.13.peg.1593 and 387344.13.peg.1594 and 387344.13.peg.1597 and 387344.13.peg.1598 and 387344.13.peg.1605 and 387344.13.peg.1911 and 387344.13.peg.20 and 387344.13.peg.2248 and 387344.13.peg.423 and 387344.13.peg.441 and 387344.13.peg.448 and 387344.13.peg.486 and 387344.13.peg.511 and 387344.13.peg.559 and 387344.13.peg.560 and 387344.13.peg.566 and 387344.13.peg.570 and 387344.13.peg.571 and 387344.13.peg.572 and 387344.13.peg.707 and 387344.13.peg.708 and 387344.13.peg.716 and 387344.13.peg.725 and 387344.13.peg.726 and 387344.13.peg.74 and 387344.13.peg.8 and 387344.13.peg.911 and 387344.13.peg.915 and 387344.13.peg.931 and 387344.13.peg.938 and 387344.13.peg.956 and 387344.13.peg.958 and 387344.13.peg.981 and 387344.13.peg.982 and 387344.13.peg.995)

4. RNA transcription (rtranscription)
   → RNA transcription  (cytoplasm)
   Genes: 387344.13.peg.1263 and 387344.13.peg.1361 and 387344.13.peg.1386 and 387344.13.peg.1567 and 387344.13.peg.1600 and 387344.13.peg.1601 and 387344.13.peg.2204 and 387344.13.peg.32 and 387344.13.peg.33 and 387344.13.peg.728 and 387344.13.peg.755 and 387344.13.peg.912 and 387344.13.peg.925

Boundary reactions, cytoplasm, leaves the system: glycolaldehyde; Sodium; teichuronic acid (GlcA + GalNac, 45 repeating unit); Thiamine diphosphate.

Boundary reactions, cytoplasm, both ways: 4,5-dihydroxy-2,3-pentanedione; Produced biomass; Peptidoglycan polymer (n-1 subunits).

Boundary reactions, extracellular, both ways: Propane-1,3-diol; 1-hydroxy S-ibuprofen; 1-hydroxy S-ibuprofen-glucuronide; 1-OH-midazolam-glucuronide; 1-OH-midazolam; 2-hydroxy-atorvastatin-acid / ortho-hydroxy-atorvastatin acid; 2-hydroxy-atorvastatin-acyl-glucuronide; 2-hydroxy-atorvastatin-lactone / ortho-hydroxy-atorvastatin lactone; 2-hydroxy-atorvastatin-lactone-glucuronide; 2-hydroxy-S-ibuprofen; 2-hydroxy S-ibuprofen-glucuronide; 2-Hydroxycarbamazepine; 2-Hydroxy Carbamazepine Glucuronide; 2-Hydroxymetronidazole; 2-Hydroxymetronidazole Glucuronide; L-dopa; 3-hydroxy S-ibuprofen; 3-hydroxy S-ibuprofen-glucuronide; 3-methoxy-acetaminophen; 3-Hydroxycarbamazepine; 3-Hydroxy Carbamazepine Glucuronide; 3-Hydroxydesloratadine; 3-Hydroxydesloratadine Glucuronide; 3-Hydroxy N-Desethylamiodarone (3-Hydroxy_MDEA) (M8); 3-Hydroxy N-Desethylamiodarone Glucuronide (3-Hydroxy_MDEA_Glc) (M15); 3-Hydroxymorphinan; 3-Hydroxymorphinan O-Glucuronide; 4-Aminobutanoate; 4-Aminobenzoate; 4-Dehydroxytempol; 4-Dehydroxytempol 1-O-Glucuronide; 4-OH-midazolam-glucuronide; 4-Hydroxydiclofenac; 4-Hydroxydiclofenac Glucuronide; 4-Hydroxybenzyl Ketoprofen; 4-Hydroxybenzyl Ketoprofen Glucuronide; 4-Hydroxy Levamisole (M1); 4-Hydroxy Levamisole Glucuronide; 4-Hydroxymethamphetamine; 4-Hydroxymethamphetamine Glucuronide; 4-Hydroxypropanolol; 4-Hydroxypropranolol Glucuronide; 4-Hydroxytriazolam; 4-Hydroxy Triazolam Glucuronide; 4-Hydroxyvoriconazole; 4-Hydroxyvoriconazole Glucuronide; 4-OH-midazolam; 5-Fluorouracil; 5-Methyltetrahydrofolate; 5-Hydroxy-Sulfapyridine; 5-Hydroxy-Sulfapyridine-O-Glucuronide; 5-hydroxy-fluvastatin; 5-hydroxy-fluvastatin-glucuronide; 6-beta-OH-gliclazide; 6-beta-OH-gliclazide-glucuronide; 6-hydroxy-fluvastatin; 6-hydroxy-fluvastatin-glucuronide; 7-beta-OH-gliclazide; 7-beta-OH-gliclazide-glucuronide; 7-Dehydrochenodeoxycholate; 3alpha,12alpha-Dihydroxy-7-oxo-5beta-cholanate; 7-hydroxy-Efavirenz; 7-hydroxy-Efavirenz Glucuronide; 8,14-Dihydroxyefavirenz; 8,14-Dihydroxyefavirenz Glucuronide; 8-hydroxy-Efavirenz; 8-hydroxy-Efavirenz Glucuronide; chenodeoxycholate; lithocholate; N-Hydroxylated Phenacetin; N-Hydroxylated Phenacetin Glucuronide; R-6-Hydroxywarfarin; R-6-Hydroxywarfarin Glucuronate; R-7-Hydroxywarfarin; R-7-Hydroxy Warfarin Glucuronate; R-8-Hydroxywarfarin; R-8-Hydroxywarfarin Glucuronate; S-4-Hydroxywarfarin; S-4-Hydroxywarfarin Glucuronate; S-6-Hydroxywarfarin; S-6-Hydroxywarfarin Glucuronate; Acetate; Acetyl 4-Aminobenzoylglycine; Acetyl 4-Aminobenzoylglycine Glucuronide; Acetaldehyde; acetaminophen/ paracetamol; Acetaminophen Glucuronide; Acetaminophen glucuronide; Adenine; Adenosylcobalamin; D-alanine; L-alanine; L-alanyl-L-aspartate; L-alanyl-L-glutamine; L-alanyl-L-glutamate; L-alanylglycine; L-alanyl-L-histidine; L-alanyl-L-leucine; L-alanyl-L-threonine; Allantoin; 4-Hydroxyalprazolam; 4-Hydroxyalprazolam Glucuronide; Alpha-Hydroxyalprazolam; Alpha-Hydroxyalprazolam Glucuronide; Desmethylalfentanil (AM14); Desmethylalfentanil Glucuronide (AM14 Glucuronide); AM1c (cyclosporine); AM1c-glucuronide (cyclosporine); N-(4-Hydroxyphenyl)Propanamide (AM5); N-(4-Hydroxyphenyl)Propanamide Glucuronide (AM5 Glucuronide); Desmethylnoralfentanil (AM6); Desmethylnoralfentanil Glucuronide (AM6 Glucuronide); Amiodarone; Carboxylamiodarone (M12); Carboxylamiodarone Glucuronide (M19); Amiodarone Glucuronide (M16); 4-Aminobenzoylglycine; 4-Aminobenzoylglycine Glucuronide; Oxidation Product Of M3 M6; Amantadine M6 Glucuronide; L-arabinose; Arabinotriose; L-arginine; L-asparagine; L-aspartate; atorvastatin-acid; atorvastatin-acyl-glucuronide / G2; atorvastatin-ether-glucuronide -G1; atorvastatin-lactone; atorvastatin-lactone-ether-glucuronide / G3; (Bis-(P-Hydroxyphenyl)-Pyridyl-2-Methane; Bis-(P-Hydroxy-Phenyl)-Pyridyl-2-Methane Glucuronide; BILR 355; BILR M10; BILR M12; BILR M14; BILR M15; BILR M16; BILR M7; Bosentan; Bosentan Glucuronide; Biotin; benzoate; Benzoic Acid Glucuronide; calcium(2+); S-carboxy ibuprofen; S-carboxy ibuprofen glucuronide; Carbamazepine; Carbamazepine Glucuronide; Cadmium.

Boundary reactions, extracellular, both ways: CD6168; CD6168 Glucuronide; L-cysteinylglycine; Chloramphenicol; Chloramphenicol 3-Glucuronide; Choline; Cholate; Choline sulfate; Chloride; Celecoxib; Carboxycelecoxib; Carboxycelecoxib Glucuronide; Celecoxib Glucuronide; Clopidogrel Carboxylic Acid; Clopidogrel Acyl-Beta-D-Glucuronide; Carbon dioxide; Co2+; L-Carnitine; cerivastatin-M1; cerivastatin-M23; cytosine; Cu2+; cerivastatin-M1-glucuronide; cerivastatin-M23-glucuronide; L-cysteine; Deaminated Amiodarone (M5); Deaminated Amiodarone Glucuronide (M14); Diclofenac; Diclofenac Acyl Glucuronide; deoxycholic acid; Di-N-Desethylamiodarone (DDEA); Di-N-Desethylamiodarone Glucuronide Conjugate (DDEA_Glc); Desmethylastemizole; Desmethylastemozole Glucuronide; Dextrin; Gemcitabine; 2,2-Difluorodeoxyuridine; Diacetyl; Digoxin; Digoxin 16-Glucuronide; Deleobuvir; Deleobuvir Glucuronide; 5-O-Desmethyl Donepezil; 6-O-Desmethyldonepezil; Donepezil Metabolite M11; Donepezil Metabolite M12; Donepezil Metabolite M13; Donepezil Metabolite M14; Donepezil Metabolite M9; Etravarine Dihydroxylated (M4, M5, M6); Etravarine Dihydroxylated Glucuronide; Dihydroxyvoriconazole; Dihydroxyvoriconazole Glucuronide; Dopamine; 2-deoxy-D-ribose; Dextrorphan; Dextrorphan O-Glucuronide; Efavirenz; Efavirenz Glucuronide; Eltrombopag; Eltrombopag Glucuronide (M2); Eltrombopag M3 (Glucuronide Conjugate); Eltrombopag M4 (Glucuronide Conjugate); Estradiol c; 17beta-estradiol 3-glucosiduronic acid; Estriol c; 16-Glucuronide-estriol; Estrone cytosol; estrone 3-glucosiduronic acid; Ethanol; Ezetimibe; Ezetimibe Glucuronide; 5-Fluorocytosine; Fe2+; Fe3+; Folate; Formate; D-Fructose; Fumarate; fluvastatin; fluvstatin-glucuronide; des-isopropyl-dihydro-fluvastatin-tetranor; des-isopropyl-dihydro-fluvastatin-tetranor-glucuronide; D-Galactose; galactitol; glucuronide-conjugate of 3-methoxy-acetaminophen; D-glucose; D-gluconate; D-glucuronate; L-glutamine; Galantamine; Galantamine Glucuronide; L-glutamate; Glycine; Glycyl-L-asparagine; Glycyl-L-aspartate; glycine betaine; Glycerol; Glycerol 3-phosphate; Gly-Cys; Glycyl-L-glutamine; Glycyl-L-glutamate; Glycylleucine; Glycyl-L-methionine; Glycylphenylalanine; Glycylproline; Glycyl-L-tyrosine; Gemfibrozil; Gemfibrozil 1-O-Beta-Glucuronide; Gemfibrozil M1 (4-Ring Hydroxylated Metabolite); Gemfibrozil M2 (Benzyl Alcohol Metabolite); Gemfibrozil M3 (Benzoic Acid Metabolite); M3 Glucuronide; M2 Glucuronide; M1 Glucuronide; glucuronide-thiomethyl-acetaminophen conjugate; Guanine; proton; Water; Hydrogen sulfide; Hg2+; L-histidine; Hesperetin; Hesperetin 3,7-Diglucuronide; Hesperetin 3-O-Glucuronide (Aglycone Of Hesperidin); Hesperetin 3-O-Sulfate; Hesperetin 3-O-Glucuronide 7-Sulfate; Hesperetin 7-O-Glucuronide (Aglycone Of Hesperidin); Hesperetin 7-O-Sulfate; Hesperetin 7-O-Glucuronide 3-Sulfate; Hypoxanthine; ibuprofen-S; ibuprofen acyl glucuronide; L-isoleucine; Indomethacin; Indomethacin Glucuronide; Indinavir; Indanyl Glucuronide M1; Isosorbide 5-Mononitrate; Isosorbide 5-Mononitrate 2-Beta-D-Glucuronide; potassium; Ketoprofen (2-(3-Benzoylphenyl)Propionic Acid); Ketoprofen Glucuronide; D-lactate; L-lactate; Lactulose; Lactose; L-leucine; Losartan-E3174/ losartan-M6; Losartan.

Boundary reactions, extracellular, both ways: Losartan-N1-glucuronide; Losartan-M4 (glucuronide derivative); Losartan-N2-glucuronide / Losartan-M7; L-lysine; Maltose; D-Mannose; mannotriose (beta-1,4); Midazolam; Midazolam Glucuronide; Midazolam-Glucuronide; Melibiose; D-Methionine; L-methionine; L-methionyl-L-alanine; L-Methionine Sulfoxide; magnesium; Misonidazole; Misonidazole Glucuronide; Mn2+; Morphine; Morphine 3-Glucuronide; Morphine 6-Glucuronide; Metronidazole; Metronidazole Beta-D-Glucuronide; Sodium; Nicotinate; Nicotinamide; Ammonium; nickel; NMN; Nisoldipine (M5); Nisoldipine (M5) Glucuronide; Norverapamil; Norverapamil Glucuronide; O2; O-Desmethylepigalantamine; O-Desmethylepigalantamine Glucuronide; O-Desmethylgalantamine; O-Desmethylgalantamine Glucuronide; Etravarine Monohydroxylated (M1, M2, M3); Etravarine Monohydroxylated Glucuronide (M7); P-Hydroxyphenobarbital; Phenobarbital O-Glucuronide; Ornithine; Lead; L-phenylalanine; p-hydroxyphenylpropionic acid; 3-(3-Hydroxyphenyl)Propionate Glucuronide; Phenacetin Glucuronide; hydrogenphosphate; (R)-Pantothenate; L-proline; Probenecid; Probenecid Acyl Beta-D-Glucuronide; Prontosil; Prontosil Glucuronide; Propranolol; Propranolol Glucuronide; Paroxetine Mi; Paroxetine Mii; Paroxetine Mii Glucuronide; Paroxetine Mi Glucuronide; Putrescine; pitavastatin; pitavastatin-glucuronide; pravastatin; pravastatin glucuronide; Pyridoxal; Pyridoxine; R406; Lactam N-Glucuronide Of R406; R529; Glucuronide R529; Regorafenib; regorafenib-N-β-glucuronide; Repaglinide; Repaglinide Acyl-Beta-D-Glucuronide; D-ribose; Riboflavin; SKF 104557 (N-Despropyl Ropinirole); SKF 104557 Carbamyl Glucuronide; SKF 96990; SKF 96990 Glucuronide; Hydroxy Ropinirole; SKF 89124 Glucuronide; rosuvastatin; rosuvastatin-glucuronide; Sb-611855 (Intermediate Of M3); Sb_Y (Intermediate Of M4); SCH 488128; SCH 57871; SCH 57871 Glucuronide; D-serine; L-serine; Nw 1689 (N-Dealkylated Safinamide); Nw 1689 Acyl Glucuronide; Sulfathiazole; Sulfathiazole Glucuronide; simvastatin-acyl-glucuronide; 2-Sulfamoylacetylphenol; 2-Sulfamoylacetylphenol Glucuronide; simvastatin dihydroxy acid form; SN-38; SN38 glucuronide; sulfate; Spermidine; Sulfinpyrazone; Sulfinpyrazone Glucuronide; Sulfinpyrazone Sulfone; Sulfinpyrazone Sulfone Glucuronide; Sitagliptin; Sitagliptin M3 (Ether Glucuronide Conjugate Of A Hydroxylated Derivative); Sitagliptin M4 (N-Carbomyl Glucuronide Conjugate); Stachyose; N-(2-Methyl-3-Chlorophenyl)-Anthranilic Acid; Troglitazone; Troglitazone Glucuronide; 5,6,7,8-Tetrahydrofolate; Thiamin; L-threonine; thiomethyl-sulphoxide-conjugate-acetaminophen; Thymidine; Tolfenamic Acid; Tolfenamic Acid 1A; Tolfenamic Acid 1B; Tolfenamic Acid 1X; Tolfenamic Acid 2; Tolfenamic Acid 2A; Tolfenamic Acid 3; Tolfenamic Acid 4; N-(2-Hydroxymethyl-3-Chlorophenyl)-Anthranilic Acid; N-(2-Hydroxymethyl-3-Chloro-4-Hydroxyphenyl)-Anthranilic Acid; N-(2-Formyl-3-Chlorophenyl) Anthranilic Acid; N-(2-Methyl-3- Chloro-4-Hydroxyphenyl)-Anthranilic Acid; Tolfenamic Acid M4A; N-(2-Methyl-3-Chloro-5-Hydroxyphenyl)-Anthranilic Acid; Tolfenamic Acid M5A; Tolfenamic Acid M5B; N-(2-Carboxy-3-Chlorophenyl)-Anthranilic Acid; N-(2-Methyl-3-Chloro-4-Metoxyphenyl)-Anthranilic Acid; Telmisartan; Telmisartan Glucuronide; thiomethyl-conjugate-acetaminophen; Tolcapone; Tolcapone N-Acetyl Amino Metabolite; Tolcapone N-Acetyl Amino Glucuronide; Tolcapone Amine Derivative; Tolcapone Amine Glucuronide; Tolcapone 3-Beta-D-Glucuronide; Tempol 1-O-Glucuronide And 4-O-Glucoside.

Boundary reactions, extracellular, both ways: Tempol 4-O-Glucoside; Tempol 4-O-Glucuronide; Tempol Hydroxylamine; L-tryptophan; thiomethyl-sulphoxide-acetaminophen-glucuronide; L-tyrosine; uracil; L-valine; Xanthine; aldehydo-D-xylose; Zinc.

Genes: 387344.13.peg.1, 387344.13.peg.1009, 387344.13.peg.1266, 387344.13.peg.1320, 387344.13.peg.1535, 387344.13.peg.1536, 387344.13.peg.2, 387344.13.peg.22, 387344.13.peg.581, 387344.13.peg.587, 387344.13.peg.6, 387344.13.peg.7, 387344.13.peg.727, 387344.13.peg.741, 387344.13.peg.742, 387344.13.peg.752, 387344.13.peg.769, 387344.13.peg.775, 387344.13.peg.776, 387344.13.peg.9, 387344.13.peg.924, 387344.13.peg.939, 387344.13.peg.735, 387344.13.peg.10, 387344.13.peg.1005, 387344.13.peg.1006, 387344.13.peg.1008, 387344.13.peg.1034, 387344.13.peg.1154, 387344.13.peg.1185, 387344.13.peg.1191, 387344.13.peg.1267, 387344.13.peg.1276, 387344.13.peg.1318, 387344.13.peg.1319, 387344.13.peg.1368, 387344.13.peg.1418, 387344.13.peg.1531, 387344.13.peg.1532, 387344.13.peg.1533, 387344.13.peg.1560, 387344.13.peg.1561, 387344.13.peg.1566, 387344.13.peg.1568, 387344.13.peg.1569, 387344.13.peg.1570, 387344.13.peg.1574, 387344.13.peg.1575, 387344.13.peg.1576, 387344.13.peg.1577, 387344.13.peg.1578, 387344.13.peg.1579, 387344.13.peg.1580, 387344.13.peg.1581, 387344.13.peg.1582, 387344.13.peg.1583, 387344.13.peg.1584, 387344.13.peg.1585, 387344.13.peg.1586, 387344.13.peg.1587, 387344.13.peg.1588, 387344.13.peg.1589, 387344.13.peg.1590, 387344.13.peg.1591, 387344.13.peg.1592, 387344.13.peg.1593, 387344.13.peg.1594, 387344.13.peg.1597, 387344.13.peg.1598, 387344.13.peg.1605, 387344.13.peg.1911, 387344.13.peg.20, 387344.13.peg.2108, 387344.13.peg.2248, 387344.13.peg.358, 387344.13.peg.423, 387344.13.peg.441, 387344.13.peg.448, 387344.13.peg.486, 387344.13.peg.511, 387344.13.peg.559, 387344.13.peg.560, 387344.13.peg.566, 387344.13.peg.570, 387344.13.peg.571, 387344.13.peg.572, 387344.13.peg.707, 387344.13.peg.708, 387344.13.peg.716, 387344.13.peg.725, 387344.13.peg.726, 387344.13.peg.74, 387344.13.peg.8, 387344.13.peg.81, 387344.13.peg.911, 387344.13.peg.915, 387344.13.peg.931, 387344.13.peg.938, 387344.13.peg.956, 387344.13.peg.958, 387344.13.peg.973, 387344.13.peg.981, 387344.13.peg.982, 387344.13.peg.995, 387344.13.peg.1263, 387344.13.peg.1361, 387344.13.peg.1386, 387344.13.peg.1567, 387344.13.peg.1600, 387344.13.peg.1601, 387344.13.peg.2204, 387344.13.peg.32, 387344.13.peg.33, 387344.13.peg.728, 387344.13.peg.755, 387344.13.peg.912, 387344.13.peg.925